SRR9205603.asm1 (Gibbons-Lab/2021_microbiome_course_data): Glutamate metabolism
Organism: an organism or community that the file does not name
8 reactions and 16 genes.
The model file names no subsystems; reactions are grouped by the subsystem or pathway that their identifiers have in BiGG, VMH, KEGG or MetaCyc, so a group may be only a fragment of its pathway.

1. Glutaminase, EC 1.4.1.13, 1.4.7.1, 3.5.1.2, 3.5.1.38, 4.3.3.6, 6.3.4.2, 6.3.5.2, 6.3.5.4, 6.3.5.5
   L-Glutamine + H2O → L-Glutamate + Ammonium  (periplasm)
   Genes: k141_37_20 or k141_39_41
   Rhea 15889, 15890; KEGG R00256; MetaNetX MNXR100030

2. Glutamine synthetase, EC 6.3.1.2
   ATP + L-Glutamate + Ammonium → ADP + L-Glutamine + H+ + Phosphate  (cytosol)
   Genes: k141_100_12
   Rhea 16169, 16170; KEGG R00253; MetaNetX MNXR100024

3. Glutaminase, EC 1.4.1.13, 1.4.7.1, 3.5.1.2, 3.5.1.38, 4.3.3.6, 6.3.4.2, 6.3.5.2, 6.3.5.4, 6.3.5.5
   L-Glutamine + H2O → L-Glutamate + Ammonium  (cytosol)
   Genes: k141_112_7 or k141_112_8 or k141_140_36 or k141_140_47 or k141_157_90 or k141_23_16 or k141_37_20 or k141_39_48
   Rhea 15889, 15890; KEGG R00256; MetaNetX MNXR100030

4. Glutamate Decarboxylase, EC 4.1.1.15
   L-Glutamate + H+ → 4-Aminobutanoate + CO2  (cytosol)
   Genes: k141_137_16 or k141_23_17
   Rhea 17785, 17786; KEGG R00261; MetaNetX MNXR95942

5. Glutamate dehydrogenase  NAD, EC 1.4.1.2, 1.4.1.3, 1.4.1.4
   L-Glutamate + H2O + Nicotinamide adenine dinucleotide ⇌ 2-Oxoglutarate + H+ + Nicotinamide adenine dinucleotide - reduced + Ammonium  (cytosol)
   Genes: k141_51_96
   Rhea 15133, 15134; KEGG R00243; MetaNetX MNXR100085

6. Glutamate dehydrogenase (NADP), EC 1.4.1.13, 1.4.1.3, 1.4.1.4
   L-Glutamate + H2O + Nicotinamide adenine dinucleotide phosphate ⇌ 2-Oxoglutarate + H+ + Nicotinamide adenine dinucleotide phosphate - reduced + Ammonium  (cytosol)
   Genes: k141_51_96 or (k141_112_4 and k141_140_47)
   Rhea 11612, 11613; KEGG R00248; MetaNetX MNXR100086

7. Glutamate synthase  NADH2, EC 1.4.1.14
   2-Oxoglutarate + L-Glutamine + H+ + Nicotinamide adenine dinucleotide - reduced → 2 L-Glutamate + Nicotinamide adenine dinucleotide  (cytosol)
   Genes: k141_112_4 or k141_126_10 or k141_140_47 or (k141_112_3 and k141_112_4)
   Rhea 13753, 13754; KEGG R00093; MetaNetX MNXR100289

8. Glutamate synthase (NADPH), EC 1.4.1.13
   2-Oxoglutarate + L-Glutamine + H+ + Nicotinamide adenine dinucleotide phosphate - reduced → 2 L-Glutamate + Nicotinamide adenine dinucleotide phosphate  (cytosol)
   Genes: k141_112_4 or k141_126_10 or k141_140_47 or (k141_112_3 and k141_112_4) or (k141_112_4 and k141_140_47)
   Rhea 15501, 15502; KEGG R00114; MetaNetX MNXR100291

Genes: k141_100_12, k141_137_16, k141_23_17, k141_51_96, k141_112_4, k141_140_47, k141_112_7, k141_112_8, k141_140_36, k141_157_90, k141_23_16, k141_37_20, k141_39_48, k141_39_41, k141_126_10, k141_112_3